Tyrosine metabolism in Bacteroides sp. D22
Subsystem of AGORA 1.03 Bacteroides sp. D22, a genome-scale metabolic model of Bacteroides sp. D22. It holds 4 reactions and 3 genes.

- L-Arogenate + NAD+ <=> CO2 + NADH + L-tyrosine in the cytosol. Arogenate dehydrogenase (NAD+), encoded by 585544.3.peg.670.
- 2-Oxoglutarate + L-tyrosine <=> 3-(4-hydroxyphenyl)pyruvate + L-glutamate(1-) in the cytosol. Tyrosine Transaminase (EC 2.6.1.1, 2.6.1.5, 2.6.1.57), encoded by 585544.3.peg.927 or 585544.3.peg.4217.
- NAD+ + Prephenate => 3-(4-hydroxyphenyl)pyruvate + CO2 + NADH in the cytosol. prephenate dehydrogenase (EC 1.3.1.12), encoded by 585544.3.peg.670.
- NADP+ + Prephenate => 3-(4-hydroxyphenyl)pyruvate + CO2 + NADPH in the cytosol. PrephenateNADP+ oxidoreductase(decarboxylating) (EC 1.3.1.13), encoded by 585544.3.peg.670.